One subsystem of KBase model GCF_000015505.1, a genome-scale metabolic model of Polaromonas naphthalenivorans CJ2: 3 reactions and 4 genes.
The model file names no subsystems; reactions are grouped by the subsystem or pathway that their identifiers have in BiGG, VMH, KEGG or MetaCyc, so a group may be only a fragment of its pathway.

1. 6-Carboxyhexanoyl-CoA:L-alanine C-carboxyhexanoyltransferase (decarboxylating), EC 2.3.1.47
   L-Alanine + H+ + Pimeloyl-CoA → CoA + CO2 + 8-Amino-7-oxononanoate  (cytosol)
   Genes: PNAP_RS17550 and PNAP_RS20095

2. S-Adenosyl-L-methionine:8-amino-7-oxononanoate aminotransferase, EC 2.6.1.62
   S-Adenosyl-L-methionine + 8-Amino-7-oxononanoate ⇌ 7-8-Diaminononanoate + S-Adenosyl-4-methylthio-2-oxobutanoate  (cytosol)
   Genes: PNAP_RS20100

3. 7,8-Diaminononanoate:carbon-dioxide cyclo-ligase, EC 6.3.3.3
   ATP + CO2 + 7-8-Diaminononanoate → ADP + Phosphate + 3 H+ + Dethiobiotin  (cytosol)
   Genes: PNAP_RS20090

Subsystem: Biotin metabolism